Lactobacillus coryniformis subsp. coryniformis CECT 5711 (Tjmoutinho/Lactobacillus): Pyrimidine metabolism
Organism: Loigolactobacillus coryniformis subsp. coryniformis CECT 5711
36 reactions and 39 genes.
The model file names no subsystems; reactions are grouped by the subsystem or pathway that their identifiers have in BiGG, VMH, KEGG or MetaCyc, so a group may be only a fragment of its pathway.

- ATP + CMP + H+ ⇌ ADP + CDP in the cytosol. ATP:CMP phosphotransferase (EC 2.7.4.14, 2.7.4.25), encoded by 1185325_._3_._peg_._1552.
- CDP + trdrd → H2O + dCDP + trdox in the cytosol. 2'-Deoxycytidine diphosphate:oxidized-thioredoxin 2'-oxidoreductase (EC 1.17.4.1), encoded by 1185325_._3_._peg_._1257 and 1185325_._3_._peg_._1258 and 1185325_._3_._peg_._2069.
- ATP + H+ + dCMP ⇌ ADP + dCDP in the cytosol. ATP:dCMP phosphotransferase (EC 2.7.4.14, 2.7.4.25), encoded by 1185325_._3_._peg_._1552.
- NADPH + H+ + trdox ⇌ NADP + trdrd in the cytosol. NADPH:oxidized-thioredoxin oxidoreductase (EC 1.6.4.5, 1.8.1.9), encoded by 1185325_._3_._peg_._1647 or 1185325_._3_._peg_._1692 or 1185325_._3_._peg_._933.
- CTP + trdrd → H2O + dCTP + trdox in the cytosol. 2'-Deoxyuridine 5'-triphosphate:oxydized-thioredoxin 2'-oxidoreductase (EC 1.17.4.2), encoded by 1185325_._3_._peg_._1934.
- UTP + trdrd → H2O + dUTP + trdox in the cytosol. 2'-Deoxyuridine 5'-triphosphate:oxydized-thioredoxin 2'-oxidoreductase (EC 1.17.4.2), encoded by 1185325_._3_._peg_._1934.
- H2O + dUTP → PPi + 2 H+ + dUMP in the cytosol. dUTP nucleotidohydrolase (EC 3.6.1.19, 3.6.1.23), encoded by 1185325_._3_._peg_._1922 or 1185325_._3_._peg_._419.
- ATP + Deoxyuridine ⇌ ADP + H+ + dUMP in the cytosol. ATP:deoxyuridine 5'-phosphotransferase (EC 2.7.1.21), encoded by 1185325_._3_._peg_._2404.
- ATP + H+ + dUMP ⇌ ADP + dUDP in the cytosol. ATP:dUMP phosphotransferase (EC 2.7.4.4, 2.7.4.9), encoded by 1185325_._3_._peg_._360.
- 5-10-Methylenetetrahydrofolate + dUMP → dTMP + Dihydrofolate in the cytosol. 5,10-Methylenetetrahydrofolate:dUMP C-methyltransferase (EC 2.1.1.45), encoded by 1185325_._3_._peg_._2154.
- ATP + Thymidine ⇌ ADP + H+ + dTMP in the cytosol. ATP:thymidine 5'-phosphotransferase (EC 2.7.1.21), encoded by 1185325_._3_._peg_._2404.
- ATP + H+ + dTMP ⇌ ADP + dTDP in the cytosol. ATP:dTMP phosphotransferase (EC 2.7.4.12, 2.7.4.13, 2.7.4.9), encoded by 1185325_._3_._peg_._1247.
- UDP + trdrd → H2O + dUDP + trdox in the cytosol. 2'-Deoxyuridine 5'-diphosphate:oxidized-thioredoxin 2'-oxidoreductase (EC 1.17.4.1), encoded by 1185325_._3_._peg_._1257 and 1185325_._3_._peg_._1258 and 1185325_._3_._peg_._2069.
- H2O + H+ + dCMP → NH3 + dUMP in the cytosol. dCMP aminohydrolase (EC 3.5.4.12), encoded by 1185325_._3_._peg_._2662.
- PRPP + Orotate → PPi + H+ + Orotidylic acid in the cytosol. Orotidine-5'-phosphate:diphosphate phospho-alpha-D-ribosyl-transferase (EC 2.4.2.10), encoded by 1185325_._3_._peg_._1733 or 1185325_._3_._peg_._1493.
- H+ + Orotidylic acid → CO2 + UMP in the cytosol. orotidine-5'-phosphate carboxy-lyase (UMP-forming) (EC 4.1.1.23), encoded by 1185325_._3_._peg_._1734.
- GTP + Uridine ⇌ GDP + H+ + UMP in the cytosol. GTP:uridine 5'-phosphotransferase (EC 2.7.1.48), encoded by 1185325_._3_._peg_._2349.
- ATP + H+ + UMP ⇌ ADP + UDP in the cytosol. ATP:UMP phosphotransferase (EC 2.7.4.14, 2.7.4.22, 2.7.4.4), encoded by 1185325_._3_._peg_._1948 or 1185325_._3_._peg_._360.
- ATP + Uridine ⇌ ADP + H+ + UMP in the cytosol. ATP:uridine 5'-phosphotransferase (EC 2.7.1.48), encoded by 1185325_._3_._peg_._2349.
- ITP + Uridine ⇌ H+ + IDP + UMP in the cytosol. ITP:uridine 5'-phosphotransferase (EC 2.7.1.48), encoded by 1185325_._3_._peg_._2349.
- ITP + Cytidine ⇌ CMP + H+ + IDP in the cytosol. ITP:cytidine 5'-phosphotransferase (EC 2.7.1.48), encoded by 1185325_._3_._peg_._1552.
- H2O + S-Dihydroorotate ⇌ H+ + N-Carbamoyl-L-aspartate in the cytosol. (S)-Dihydroorotate amidohydrolase (EC 3.5.2.3), encoded by 1185325_._3_._peg_._1739.
- GTP + Cytidine ⇌ GDP + CMP + H+ in the cytosol. GTP:cytidine 5'-phosphotransferase (EC 2.7.1.-, 2.7.1.48), encoded by 1185325_._3_._peg_._2349.
- NAD + Hydrouracil ⇌ NADH + H+ + Uracil in the cytosol. 5,6-Dihydrouracil:NAD+ oxidoreductase (EC 1.3.1.1), encoded by 1185325_._3_._peg_._54.
- Uracil + ribose-5-phosphate → H2O + Pseudouridine 5'-phosphate in the cytosol. uracil hydro-lyase (adding D-ribose 5-phosphate;pseudouridine-5'-phosphate-forming) (EC 3.2.-.-, 4.2.1.70), encoded by (1185325_._3_._peg_._150 or 1185325_._3_._peg_._1608 or 1185325_._3_._peg_._1743) and 1185325_._3_._peg_._1557 and 1185325_._3_._peg_._2429.
- Uracil + PRPP → PPi + H+ + UMP in the cytosol. UMP:diphosphate phospho-alpha-D-ribosyltransferase (EC 2.4.2.9), encoded by 1185325_._3_._peg_._1542 and 1185325_._3_._peg_._1742.
- Phosphate + Uridine ⇌ Uracil + Ribose 1-phosphate in the cytosol. Uridine:phosphate alpha-D-ribosyltransferase (EC 2.4.2.2, 2.4.2.3), encoded by 1185325_._3_._peg_._348.
- H2O + ATP + L-Glutamine + UTP → ADP + Phosphate + L-Glutamate + CTP + 2 H+ in the cytosol. UTP:L-glutamine amido-ligase (ADP-forming) (EC 6.3.4.2), encoded by 1185325_._3_._peg_._697 or 1185325_._3_._peg_._1687.
- ATP + NH3 + UTP ⇌ ADP + Phosphate + CTP + 2 H+ in the cytosol. UTP:ammonia ligase(ADP-forming) (EC 6.3.4.2), encoded by 1185325_._3_._peg_._697 or 1185325_._3_._peg_._1687.
- H2O + 2 ATP + L-Glutamine + H2CO3 → 2 ADP + Phosphate + L-Glutamate + 2 H+ + Carbamoylphosphate in the cytosol. hydrogen-carbonate:L-glutamine amido-ligase (ADP-forming, carbamate-phosphorylating) (EC 6.3.5.5), encoded by (1185325_._3_._peg_._1737 or 1185325_._3_._peg_._464) and (1185325_._3_._peg_._1738 or 1185325_._3_._peg_._463).
- L-Aspartate + Carbamoylphosphate → Phosphate + H+ + N-Carbamoyl-L-aspartate in the cytosol. Carbamoyl-phosphate:L-aspartate carbamoyltransferase (EC 2.1.3.2), encoded by 1185325_._3_._peg_._1740.
- ATP + Cytidine ⇌ ADP + CMP + H+ in the cytosol. ATP:cytidine 5'-phosphotransferase (EC 2.7.1.-, 2.7.1.213, 2.7.1.48), encoded by 1185325_._3_._peg_._2349.
- UTP + Cytidine ⇌ UDP + CMP + H+ in the cytosol. UTP:cytidine 5'-phosphotransferase (EC 2.7.1.48), encoded by 1185325_._3_._peg_._2349.
- H2O + H+ + Deoxycytidine → NH3 + Deoxyuridine in the cytosol. Deoxycytidine aminohydrolase (EC 3.5.4.14, 3.5.4.5), encoded by 1185325_._3_._peg_._323 or 1185325_._3_._peg_._369.
- H2O + H+ + Cytidine → NH3 + Uridine in the cytosol. Cytidine aminohydrolase (EC 3.5.4.5), encoded by 1185325_._3_._peg_._323 or 1185325_._3_._peg_._369.
- NAD + Dihydrothymine ⇌ NADH + H+ + Thymine in the cytosol. 5,6-Dihydrothymine:NAD+ oxidoreductase (EC 1.3.1.1), encoded by 1185325_._3_._peg_._54.